AGORA2 Yersinia enterocolitica subsp palearctica 647 5307: Aminosugar metabolism
Organism: Yersinia enterocolitica subsp palearctica 647 5307
19 reactions and 32 genes.

1. N-Acetylneuraminate lyase, EC 4.1.3.3
   N-acetylneuraminate -> N-acetyl-D-mannosamine + Pyruvate  (cytosol)
   Genes: (WP_005164889.1 or YEPA_RS02675) or (WP_005164889.1 or YEPA_RS02675)

2. N-Acetyl-D-Mannosamine Kinase, EC 2.7.1.60
   N-acetyl-D-mannosamine + ATP -> N-acetyl-D-mannosamine 6-phosphate(2-) + ADP + H+  (cytosol)
   Genes: WP_038891099.1 or YEPA_RS02685 or WP_005164886.1

3. N-acetylmannosamine 6-phosphate epimerase, EC 5.1.3.9
   N-acetyl-D-mannosamine 6-phosphate(2-) <-> N-acetyl-D-glucosamine 6-phosphate(2-)  (cytosol)
   Genes: YEPA_RS02680 or WP_071598534.1

4. Phosphoacetylglucosamine Mutase, EC 5.4.2.3
   N-acetyl-D-glucosamine 6-phosphate(2-) <-> N-Acetyl-D-glucosamine 1-phosphate  (cytosol)
   Genes: WP_005159072.1 or WP_005163426.1 or YEPA_RS08745

5. UDP-N-Acetylglucosamine Diphosphorylase, EC 2.7.7.23
   N-Acetyl-D-glucosamine 1-phosphate + H+ + UTP -> Diphosphate + UDP-N-acetyl-alpha-D-glucosamine(2-)  (cytosol)
   Genes: 940288.3.2190_5_4.peg

6. UDP-N-acetylglucosamine 2-epimerase, EC 5.1.3.14
   UDP-N-acetyl-alpha-D-glucosamine(2-) <-> UDP-N-acetyl-D-mannosamine  (cytosol)
   Genes: YEPA_RS00590

7. UDP-N-acetyl-D-mannosamine oxidoreductase, EC 1.1.1.336
   H2O + 2 NAD+ + UDP-N-acetyl-D-mannosamine -> 3 H+ + 2 NADH + UDP-N-acetyl-D-mannosaminouronate  (cytosol)
   Genes: YEPA_RS00585 or WP_005162605.1

8. UDP-N-acetyl-D-glucosamine 2-epimerase (Hydrolysis), EC 3.2.1.183, 5.1.3.14, 5.1.3.7
   H2O + UDP-N-acetyl-alpha-D-glucosamine(2-) <-> N-acetyl-D-mannosamine + H+ + UDP  (cytosol)
   Genes: YEPA_RS00590

9. UDP-N-Acetylglucosamine 4-Epimerase, EC 5.1.3.7
   UDP-N-acetyl-alpha-D-glucosamine(2-) <-> UDP-N-acetyl-D-galactosamine(2-)  (cytosol)
   Genes: YEPA_RS15655 or (WP_005158984.1 or YEPA_RS16575 or YEPA_RS15655)

10. UDP-N-acetylglucosamine acyltransferase, EC 2.3.1.129
   (R)-3-Hydroxytetradecanoyl-[acyl-carrier protein] + UDP-N-acetyl-alpha-D-glucosamine(2-) <-> acyl carrier protein + UDP-3-O-(3-hydroxytetradecanoyl)-N-acetylglucosamine  (cytosol)
   Genes: YEPA_RS10155 or WP_005164034.1 or YEPA_RS11135

11. UDP-N-acetylglucosamine 1-carboxyvinyltransferase (EC 2.5.1.7)
   Phosphoenolpyruvate + UDP-N-acetyl-alpha-D-glucosamine(2-) <-> phosphate + UDP-N-acetyl-3-O-(1-carboxyvinyl)-D-glucosamine  (cytosol)
   Genes: WP_005162439.1 or YEPA_RS19530

12. N-Acetylglucosamine-6-Phosphate Deacetylase, EC 3.5.1.25
   N-acetyl-D-glucosamine 6-phosphate(2-) + H2O -> Acetate + D-Glucosamine 6-phosphate  (cytosol)
   Genes: YEPA_RS16000 or WP_071988852.1

13. Glucosamine-6-Phosphate Deaminase, EC 3.5.99.6
   D-Glucosamine 6-phosphate + H2O -> D-Fructose 6-phosphate + Ammonium  (cytosol)
   Genes: YEPA_RS15995 or WP_005163359.1

14. Glutamine-Fructose-6-Phosphate Transaminase, EC 2.6.1.16
   D-Fructose 6-phosphate + L-glutamine -> D-Glucosamine 6-phosphate + L-glutamate  (cytosol)
   Genes: 940288.3.2191.peg

15. Hexosaminidase, EC 3.2.1.52
   N,N-diacetylchitobiose + H2O <-> 2 N-acetyl-D-glucosamine  (cytosol)
   Genes: YEPA_RS19180

16. CDPglucose 4,6-hydro-lyase, EC 4.2.1.45
   CDPglucose -> CDP-4-dehydro-6-deoxy-D-glucose + H2O  (cytosol)
   Genes: YEPA_RS06180 or WP_005165260.1

17. CMP Sialic Acid Synthase, EC 2.7.7.43
   N-acetylneuraminate + CTP -> CMP-N-acetyl-beta-neuraminate(2-) + Diphosphate  (cytosol)
   Genes: YEPA_RS14890

18. UDPglucosamine 4-epimerase
   UDP-glucosamine <-> UDP-galactosamine  (cytosol)
   Genes: YEPA_RS16575 or YEPA_RS15655 or WP_005158984.1

19. Acetyl-CoA:N-acetylneuraminate 4-O-acetyltransferase
   Acetyl-CoA + N-acetylneuraminate <-> N-Acetyl-4-O-acetylneuraminate + CoA  (cytosol)
   Genes: WP_005164152.1

Genes: WP_005159072.1, WP_005163426.1, YEPA_RS08745, WP_005164889.1, YEPA_RS02675, YEPA_RS16000, WP_071988852.1, YEPA_RS19180, YEPA_RS02680, WP_071598534.1, WP_038891099.1, YEPA_RS02685, WP_005164886.1, YEPA_RS06180, WP_005165260.1, YEPA_RS14890, YEPA_RS16575, YEPA_RS15655, WP_005158984.1, YEPA_RS15995, WP_005163359.1, 940288.3.2191.peg, WP_005164152.1, YEPA_RS00585, WP_005162605.1, YEPA_RS00590, YEPA_RS10155, WP_005164034.1, YEPA_RS11135, WP_005162439.1, YEPA_RS19530, 940288.3.2190_5_4.peg